AGORA2 Streptococcus pneumoniae GA60190: Vitamin B12 metabolism
Organism: Streptococcus pneumoniae GA60190
11 reactions and 1 gene.

- Adenosyl cobyrinate diamide + 4 ATP + 4 L-glutamine + 4 H2O => adenosyl-cobyric acid + 4 ADP + 4 L-glutamate + 4 H+ + 4 phosphate in the cytosol. adenosylcobyric acid synthase (glutamine-hydrolysing) (EC 6.3.5.10), encoded by 1105120.3.1505.peg.
- ATP + Cobinamide + H+ <=> Adenosyl cobinamide + triphosphate(5-) in the cytosol. Cobinamide adenyltransferase (EC 2.5.1.17), no gene assigned.
- Adenosyl cobinamide + ATP => Adenosyl cobinamide phosphate + ADP + H+ in the cytosol. Adenosyl cobinamide kinase (EC 2.7.1.156), no gene assigned.
- Adenosyl cobinamide phosphate + GTP + H+ => Adenosine-GDP-cobinamide + Diphosphate in the cytosol. Adenosyl cobinamide phosphate guanyltransferase (EC 2.7.1.156), no gene assigned.
- Adenosine-GDP-cobinamide + N1-(alpha-D-ribosyl)-5,6-dimethylbenzimidazole => Adenosylcobalamin + GMP + H+ in the cytosol. Adenosylcobalamin 5-phosphate synthase (EC 3.1.3.73), no gene assigned.
- 2 S-Adenosyl-L-methionine + Coproporphyrinogen III => 2 CO2 + 2 5-Deoxyadenosine + 2 L-methionine + Protoporphyrinogen IX in the cytosol. Oxygen Independent coproporphyrinogen-III oxidase (EC 1.3.99.22), no gene assigned.
- 3 Fumarate + Protoporphyrinogen IX => Protoporphyrin + 3 Succinate in the cytosol. protoporphyrinogen oxidase (anaerobic) (EC 1.3.3.4), no gene assigned.
- N1-(5-Phospho-alpha-D-ribosyl)-5,6-dimethylbenzimidazole + H2O => phosphate + N1-(alpha-D-ribosyl)-5,6-dimethylbenzimidazole in the cytosol. alpha-ribazole 5-phosphate phosphatase (EC 3.1.3.-), no gene assigned.
- 2 S-Adenosyl-L-methionine + Uroporphyrinogen III => 2 S-Adenosyl-L-homocysteine + dihydrosirohydrochlorin + H+ in the cytosol. uroporphyrinogen methyltransferase (EC 2.1.1.107), no gene assigned.
- dihydrosirohydrochlorin + NAD+ => H+ + NADH + sirohydrochlorin in the cytosol. sirohydrochlorin dehydrogenase (NAD) (EC 1.3.1.76, 2.1.1.107), no gene assigned.
- Fe2+ + sirohydrochlorin => 3 H+ + Siroheme in the cytosol. sirohydrochlorin ferrochelatase (EC 2.1.1.107, 1.3.1.76, 4.99.1.4), no gene assigned.